Path2Models BMID000000140823: Tyrosine metabolism
Organism: Hyperthermus butylicus (strain DSM 5456 / JCM 9403)
6 reactions and 4 genes.
The model assigns no subsystems; reactions are grouped by the KEGG pathway of their KEGG reaction, so a group may be only a fragment of its pathway. Arrows are two-way because the pipeline did not curate directions.

reaction | equation | compartment | EC | gene rule | PMID
3,4-Dihydroxy-L-phenylalanine carboxy-lyase | H(+) + L-dopa zwitterion ⇌ CO(2) + dopamine | intracellular | 4.1.1.25, 4.1.1.28 | HBUT_RS01170 [Hbut_0224] | -
L-tyrosine carboxy-lyase (tyramine-forming) | H(+) + L-tyrosine zwitterion ⇌ CO(2) + tyramine | intracellular | 4.1.1.25, 4.1.1.28 | HBUT_RS01170 [Hbut_0224] | -
L-tyrosine:2-oxoglutarate aminotransferase | 2-oxoglutarate + L-tyrosine zwitterion ⇌ 3-(4-hydroxyphenyl)pyruvate + L-glutamate | intracellular | 2.6.1.1, 2.6.1.5, 2.6.1.57, 2.6.1.9 | HBUT_RS05450 [Hbut_1044] or hisC [Hbut_0488] | -
L-Tyrosine:oxygen oxidoreductase (deaminating) | H(+) + H2O + dioxygen + L-tyrosine zwitterion ⇌ H(+) + NH4(+) + 3-(4-hydroxyphenyl)pyruvate + hydrogen peroxide | intracellular | 1.4.3.2 | hisC [Hbut_0488] or HBUT_RS05450 [Hbut_1044] | -
L-tyrosine:pyruvate aminotransferase | pyruvate + L-tyrosine zwitterion ⇌ 3-(4-hydroxyphenyl)pyruvate + L-alanine zwitterion | intracellular | 2.6.1.58 | hisC [Hbut_0488] or HBUT_RS05450 [Hbut_1044] | -
4-fumarylacetoacetate fumarylhydrolase | H2O + 4-fumarylacetoacetate(2-) ⇌ H(+) + acetoacetate + fumarate(2-) | intracellular | 3.7.1.2 | MetaCyc_GC56_220_MONOMER | -

Genes: HBUT_RS01170, HBUT_RS05450, hisC, MetaCyc_GC56_220_MONOMER